A KEGG organism pathway
Organism: Rhizobium leguminosarum bv. trifolii WSM1325 (Prokaryotes > Bacteria > Alphaproteobacteria > Rhizobium)
Projected from a reference pathway through KEGG orthologs, so not all of it need apply to this organism.

Reaction sequence 1 (genes listed for only part of it)
1. D-Erythrose 4-phosphate <=> 4-Phospho-D-erythronate. Reaction R01825. No gene is listed for this step.
2. 4-Phospho-D-erythronate <=> 2-Oxo-3-hydroxy-4-phosphobutanoate. Reaction R04210. No gene is listed for this step.
3. 2-Oxo-3-hydroxy-4-phosphobutanoate <=> O-Phospho-4-hydroxy-L-threonine. O-Phospho-4-hydroxy-L-threonine + 2-Oxoglutarate <=> 2-Oxo-3-hydroxy-4-phosphobutanoate + L-Glutamate (R05085, EC 2.6.1.52). Catalysed by phosphoserine aminotransferase: Rleg_3487.
4. O-Phospho-4-hydroxy-L-threonine => 2-Amino-3-oxo-4-phosphonooxybutyrate. O-Phospho-4-hydroxy-L-threonine + NAD+ <=> 2-Amino-3-oxo-4-phosphonooxybutyrate + NADH + H+ (R05681, EC 1.1.1.262). Catalysed by 4-hydroxythreonine-4-phosphate dehydrogenase: Rleg_1207.
5. 2-Amino-3-oxo-4-phosphonooxybutyrate => 3-Amino-2-oxopropyl phosphate. 2-Amino-3-oxo-4-phosphonooxybutyrate <=> 3-Amino-2-oxopropyl phosphate + CO2 (R07406, EC 1.1.1.262). Catalysed by 4-hydroxythreonine-4-phosphate dehydrogenase: Rleg_1207.
6. 3-Amino-2-oxopropyl phosphate => Pyridoxine phosphate. 3-Amino-2-oxopropyl phosphate + 1-Deoxy-D-xylulose 5-phosphate <=> Pyridoxine phosphate + Orthophosphate + 2 H2O (R05838, EC 2.6.99.2). Catalysed by pyridoxine 5-phosphate synthase: Rleg_2768.
7. Pyridoxine phosphate => Pyridoxal phosphate. Pyridoxine phosphate + Oxygen <=> Hydrogen peroxide + Pyridoxal phosphate (R00278, EC 1.4.3.5). Catalysed by pyridoxamine 5'-phosphate oxidase: Rleg_0634, Rleg_0798.

Further reactions
- O-Phospho-4-hydroxy-L-threonine => 4-Hydroxy-L-threonine. O-Phospho-4-hydroxy-L-threonine + H2O <=> 4-Hydroxy-L-threonine + Orthophosphate (R05086, EC 4.2.3.1). Catalysed by threonine synthase: Rleg_0692.
- Pyridoxine <=> Pyridoxal. Pyridoxine + NADP+ <=> Pyridoxal + NADPH + H+ (R01708, EC 1.1.1.65). Catalysed by pyridoxine 4-dehydrogenase: Rleg_6342, Rleg_0114.
- Pyridoxal => Pyridoxal phosphate. ATP + Pyridoxal <=> ADP + Pyridoxal phosphate (R00174, EC 2.7.1.35). Catalysed by pyridoxine kinase: Rleg_4236.
- Pyridoxine <=> Pyridoxal. Pyridoxine + Oxygen <=> Pyridoxal + Hydrogen peroxide (R01711, EC 1.4.3.5). Catalysed by pyridoxamine 5'-phosphate oxidase: Rleg_0634, Rleg_0798.
- Pyridoxine => Pyridoxine phosphate. ATP + Pyridoxine <=> ADP + Pyridoxine phosphate (R01909, EC 2.7.1.35). Catalysed by pyridoxine kinase: Rleg_4236.
- Pyridoxamine phosphate => Pyridoxal phosphate. Pyridoxamine phosphate + H2O + Oxygen <=> Pyridoxal phosphate + Ammonia + Hydrogen peroxide (R00277, EC 1.4.3.5). Catalysed by pyridoxamine 5'-phosphate oxidase: Rleg_0634, Rleg_0798.
- Pyridoxamine <=> Pyridoxal. Pyridoxamine + H2O + Oxygen <=> Pyridoxal + Ammonia + Hydrogen peroxide (R01710, EC 1.4.3.5). Catalysed by pyridoxamine 5'-phosphate oxidase: Rleg_0634, Rleg_0798.
- Pyridoxamine => Pyridoxamine phosphate. ATP + Pyridoxamine <=> ADP + Pyridoxamine phosphate (R02493, EC 2.7.1.35). Catalysed by pyridoxine kinase: Rleg_4236.

Name of this pathway: Vitamin B6 metabolism - Rhizobium leguminosarum bv. trifolii WSM1325
KEGG pathway rlg00750
Class: Metabolism > Metabolism of cofactors and vitamins
